ecModel_batch (SysBioChalmers/EnzymeConstrained_humanModels): Fatty acid activation (endoplasmic reticular) (part 4 of 7)
Organism: Homo sapiens
1094 reactions and 11 genes.

- 0.0095785 prot_Q96GR2 [extracellular] + pmet_HMR_2970_REV [endoplasmic reticulum] -> (8Z,11Z)-eicosadienoyl-CoA [endoplasmic reticulum] + AMP [endoplasmic reticulum] + PPi [endoplasmic reticulum]. (reversible) (No2), encoded by ACSBG1.
- 0.0095785 prot_O95573 [extracellular] + pmet_HMR_2970_REV [endoplasmic reticulum] -> (8Z,11Z)-eicosadienoyl-CoA [endoplasmic reticulum] + AMP [endoplasmic reticulum] + PPi [endoplasmic reticulum]. (reversible) (No3), encoded by ACSL3.
- 0.0095785 prot_Q5FVE4 [extracellular] + pmet_HMR_2970_REV [endoplasmic reticulum] -> (8Z,11Z)-eicosadienoyl-CoA [endoplasmic reticulum] + AMP [endoplasmic reticulum] + PPi [endoplasmic reticulum]. (reversible) (No4), encoded by ACSBG2.
- 0.0095785 prot_O14975 [extracellular] + pmet_HMR_2970_REV [endoplasmic reticulum] -> (8Z,11Z)-eicosadienoyl-CoA [endoplasmic reticulum] + AMP [endoplasmic reticulum] + PPi [endoplasmic reticulum]. (reversible) (No5), encoded by SLC27A2.
- 0.0095785 prot_P33121 [extracellular] + pmet_HMR_2970_REV [endoplasmic reticulum] -> (8Z,11Z)-eicosadienoyl-CoA [endoplasmic reticulum] + AMP [endoplasmic reticulum] + PPi [endoplasmic reticulum]. (reversible) (No6), encoded by ACSL1.
- 0.0095785 prot_Q9UKU0 [extracellular] + pmet_HMR_2970_REV [endoplasmic reticulum] -> (8Z,11Z)-eicosadienoyl-CoA [endoplasmic reticulum] + AMP [endoplasmic reticulum] + PPi [endoplasmic reticulum]. (reversible) (No7), encoded by ACSL6.
- 0.0095785 prot_Q9ULC5 [extracellular] + pmet_HMR_2970_REV [endoplasmic reticulum] -> (8Z,11Z)-eicosadienoyl-CoA [endoplasmic reticulum] + AMP [endoplasmic reticulum] + PPi [endoplasmic reticulum]. (reversible) (No8), encoded by ACSL5.
- 0.0095785 prot_A0A087WXM9 [extracellular] + pmet_HMR_2970_REV [endoplasmic reticulum] -> (8Z,11Z)-eicosadienoyl-CoA [endoplasmic reticulum] + AMP [endoplasmic reticulum] + PPi [endoplasmic reticulum]. (reversible) (No9), encoded by MEIKIN.
- 0.00023148 prot_Q96GR2 [extracellular] + pmet_HMR_2970 [endoplasmic reticulum] -> 8,11-eicosadienoic acid [endoplasmic reticulum] + ATP [endoplasmic reticulum] + CoA [endoplasmic reticulum]. (No2), encoded by ACSBG1.
- 0.00023148 prot_O95573 [extracellular] + pmet_HMR_2970 [endoplasmic reticulum] -> 8,11-eicosadienoic acid [endoplasmic reticulum] + ATP [endoplasmic reticulum] + CoA [endoplasmic reticulum]. (No3), encoded by ACSL3.
- 0.00023148 prot_Q5FVE4 [extracellular] + pmet_HMR_2970 [endoplasmic reticulum] -> 8,11-eicosadienoic acid [endoplasmic reticulum] + ATP [endoplasmic reticulum] + CoA [endoplasmic reticulum]. (No4), encoded by ACSBG2.
- 0.00023148 prot_O14975 [extracellular] + pmet_HMR_2970 [endoplasmic reticulum] -> 8,11-eicosadienoic acid [endoplasmic reticulum] + ATP [endoplasmic reticulum] + CoA [endoplasmic reticulum]. (No5), encoded by SLC27A2.
- 0.00023148 prot_P33121 [extracellular] + pmet_HMR_2970 [endoplasmic reticulum] -> 8,11-eicosadienoic acid [endoplasmic reticulum] + ATP [endoplasmic reticulum] + CoA [endoplasmic reticulum]. (No6), encoded by ACSL1.
- 0.00023148 prot_Q9UKU0 [extracellular] + pmet_HMR_2970 [endoplasmic reticulum] -> 8,11-eicosadienoic acid [endoplasmic reticulum] + ATP [endoplasmic reticulum] + CoA [endoplasmic reticulum]. (No7), encoded by ACSL6.
- 0.00023148 prot_Q9ULC5 [extracellular] + pmet_HMR_2970 [endoplasmic reticulum] -> 8,11-eicosadienoic acid [endoplasmic reticulum] + ATP [endoplasmic reticulum] + CoA [endoplasmic reticulum]. (No8), encoded by ACSL5.
- 0.00023148 prot_A0A087WXM9 [extracellular] + pmet_HMR_2970 [endoplasmic reticulum] -> 8,11-eicosadienoic acid [endoplasmic reticulum] + ATP [endoplasmic reticulum] + CoA [endoplasmic reticulum]. (No9), encoded by MEIKIN.
- (5Z,8Z,11Z)-eicosatrienoyl-CoA + AMP + H+ + PPi -> pmet_HMR_2971 in the endoplasmic reticulum. (arm), encoded by ACSL4 or ACSBG1 or ACSL3 or ACSBG2 or SLC27A2 or ACSL1 or ACSL6 or ACSL5 or MEIKIN.
- 0.00023148 prot_O60488 [extracellular] + pmet_HMR_2971 [endoplasmic reticulum] -> ATP [endoplasmic reticulum] + CoA [endoplasmic reticulum] + mead acid [endoplasmic reticulum]. (No1), encoded by ACSL4.
- ATP + CoA + mead acid -> pmet_HMR_2971_REV in the endoplasmic reticulum. (reversible) (arm), encoded by ACSL4 or ACSBG1 or ACSL3 or ACSBG2 or SLC27A2 or ACSL1 or ACSL6 or ACSL5 or MEIKIN.
- 0.0095785 prot_O60488 [extracellular] + pmet_HMR_2971_REV [endoplasmic reticulum] -> (5Z,8Z,11Z)-eicosatrienoyl-CoA [endoplasmic reticulum] + AMP [endoplasmic reticulum] + H+ [endoplasmic reticulum] + PPi [endoplasmic reticulum]. (reversible) (No1), encoded by ACSL4.
- 0.0095785 prot_Q96GR2 [extracellular] + pmet_HMR_2971_REV [endoplasmic reticulum] -> (5Z,8Z,11Z)-eicosatrienoyl-CoA [endoplasmic reticulum] + AMP [endoplasmic reticulum] + H+ [endoplasmic reticulum] + PPi [endoplasmic reticulum]. (reversible) (No2), encoded by ACSBG1.
- 0.0095785 prot_O95573 [extracellular] + pmet_HMR_2971_REV [endoplasmic reticulum] -> (5Z,8Z,11Z)-eicosatrienoyl-CoA [endoplasmic reticulum] + AMP [endoplasmic reticulum] + H+ [endoplasmic reticulum] + PPi [endoplasmic reticulum]. (reversible) (No3), encoded by ACSL3.
- 0.0095785 prot_Q5FVE4 [extracellular] + pmet_HMR_2971_REV [endoplasmic reticulum] -> (5Z,8Z,11Z)-eicosatrienoyl-CoA [endoplasmic reticulum] + AMP [endoplasmic reticulum] + H+ [endoplasmic reticulum] + PPi [endoplasmic reticulum]. (reversible) (No4), encoded by ACSBG2.
- 0.0095785 prot_O14975 [extracellular] + pmet_HMR_2971_REV [endoplasmic reticulum] -> (5Z,8Z,11Z)-eicosatrienoyl-CoA [endoplasmic reticulum] + AMP [endoplasmic reticulum] + H+ [endoplasmic reticulum] + PPi [endoplasmic reticulum]. (reversible) (No5), encoded by SLC27A2.
- 0.0095785 prot_P33121 [extracellular] + pmet_HMR_2971_REV [endoplasmic reticulum] -> (5Z,8Z,11Z)-eicosatrienoyl-CoA [endoplasmic reticulum] + AMP [endoplasmic reticulum] + H+ [endoplasmic reticulum] + PPi [endoplasmic reticulum]. (reversible) (No6), encoded by ACSL1.
- 0.0095785 prot_Q9UKU0 [extracellular] + pmet_HMR_2971_REV [endoplasmic reticulum] -> (5Z,8Z,11Z)-eicosatrienoyl-CoA [endoplasmic reticulum] + AMP [endoplasmic reticulum] + H+ [endoplasmic reticulum] + PPi [endoplasmic reticulum]. (reversible) (No7), encoded by ACSL6.
- 0.0095785 prot_Q9ULC5 [extracellular] + pmet_HMR_2971_REV [endoplasmic reticulum] -> (5Z,8Z,11Z)-eicosatrienoyl-CoA [endoplasmic reticulum] + AMP [endoplasmic reticulum] + H+ [endoplasmic reticulum] + PPi [endoplasmic reticulum]. (reversible) (No8), encoded by ACSL5.
- 0.0095785 prot_A0A087WXM9 [extracellular] + pmet_HMR_2971_REV [endoplasmic reticulum] -> (5Z,8Z,11Z)-eicosatrienoyl-CoA [endoplasmic reticulum] + AMP [endoplasmic reticulum] + H+ [endoplasmic reticulum] + PPi [endoplasmic reticulum]. (reversible) (No9), encoded by MEIKIN.
- 0.00023148 prot_Q96GR2 [extracellular] + pmet_HMR_2971 [endoplasmic reticulum] -> ATP [endoplasmic reticulum] + CoA [endoplasmic reticulum] + mead acid [endoplasmic reticulum]. (No2), encoded by ACSBG1.
- 0.00023148 prot_O95573 [extracellular] + pmet_HMR_2971 [endoplasmic reticulum] -> ATP [endoplasmic reticulum] + CoA [endoplasmic reticulum] + mead acid [endoplasmic reticulum]. (No3), encoded by ACSL3.
- 0.00023148 prot_Q5FVE4 [extracellular] + pmet_HMR_2971 [endoplasmic reticulum] -> ATP [endoplasmic reticulum] + CoA [endoplasmic reticulum] + mead acid [endoplasmic reticulum]. (No4), encoded by ACSBG2.
- 0.00023148 prot_O14975 [extracellular] + pmet_HMR_2971 [endoplasmic reticulum] -> ATP [endoplasmic reticulum] + CoA [endoplasmic reticulum] + mead acid [endoplasmic reticulum]. (No5), encoded by SLC27A2.
- 0.00023148 prot_P33121 [extracellular] + pmet_HMR_2971 [endoplasmic reticulum] -> ATP [endoplasmic reticulum] + CoA [endoplasmic reticulum] + mead acid [endoplasmic reticulum]. (No6), encoded by ACSL1.
- 0.00023148 prot_Q9UKU0 [extracellular] + pmet_HMR_2971 [endoplasmic reticulum] -> ATP [endoplasmic reticulum] + CoA [endoplasmic reticulum] + mead acid [endoplasmic reticulum]. (No7), encoded by ACSL6.
- 0.00023148 prot_Q9ULC5 [extracellular] + pmet_HMR_2971 [endoplasmic reticulum] -> ATP [endoplasmic reticulum] + CoA [endoplasmic reticulum] + mead acid [endoplasmic reticulum]. (No8), encoded by ACSL5.
- 0.00023148 prot_A0A087WXM9 [extracellular] + pmet_HMR_2971 [endoplasmic reticulum] -> ATP [endoplasmic reticulum] + CoA [endoplasmic reticulum] + mead acid [endoplasmic reticulum]. (No9), encoded by MEIKIN.
- AMP + heneicosanoyl-CoA + PPi -> pmet_HMR_2972 in the endoplasmic reticulum. (arm), encoded by ACSL4 or ACSBG1 or ACSL3 or ACSBG2 or SLC27A2 or ACSL1 or ACSL6 or ACSL5 or MEIKIN.
- 0.00023148 prot_O60488 [extracellular] + pmet_HMR_2972 [endoplasmic reticulum] -> ATP [endoplasmic reticulum] + CoA [endoplasmic reticulum] + henicosanoic acid [endoplasmic reticulum]. (No1), encoded by ACSL4.
- ATP + CoA + henicosanoic acid -> pmet_HMR_2972_REV in the endoplasmic reticulum. (reversible) (arm), encoded by ACSL4 or ACSBG1 or ACSL3 or ACSBG2 or SLC27A2 or ACSL1 or ACSL6 or ACSL5 or MEIKIN.
- 0.0095785 prot_O60488 [extracellular] + pmet_HMR_2972_REV [endoplasmic reticulum] -> AMP [endoplasmic reticulum] + heneicosanoyl-CoA [endoplasmic reticulum] + PPi [endoplasmic reticulum]. (reversible) (No1), encoded by ACSL4.
- 0.0095785 prot_Q96GR2 [extracellular] + pmet_HMR_2972_REV [endoplasmic reticulum] -> AMP [endoplasmic reticulum] + heneicosanoyl-CoA [endoplasmic reticulum] + PPi [endoplasmic reticulum]. (reversible) (No2), encoded by ACSBG1.
- 0.0095785 prot_O95573 [extracellular] + pmet_HMR_2972_REV [endoplasmic reticulum] -> AMP [endoplasmic reticulum] + heneicosanoyl-CoA [endoplasmic reticulum] + PPi [endoplasmic reticulum]. (reversible) (No3), encoded by ACSL3.
- 0.0095785 prot_Q5FVE4 [extracellular] + pmet_HMR_2972_REV [endoplasmic reticulum] -> AMP [endoplasmic reticulum] + heneicosanoyl-CoA [endoplasmic reticulum] + PPi [endoplasmic reticulum]. (reversible) (No4), encoded by ACSBG2.
- 0.0095785 prot_O14975 [extracellular] + pmet_HMR_2972_REV [endoplasmic reticulum] -> AMP [endoplasmic reticulum] + heneicosanoyl-CoA [endoplasmic reticulum] + PPi [endoplasmic reticulum]. (reversible) (No5), encoded by SLC27A2.
- 0.0095785 prot_P33121 [extracellular] + pmet_HMR_2972_REV [endoplasmic reticulum] -> AMP [endoplasmic reticulum] + heneicosanoyl-CoA [endoplasmic reticulum] + PPi [endoplasmic reticulum]. (reversible) (No6), encoded by ACSL1.
- 0.0095785 prot_Q9UKU0 [extracellular] + pmet_HMR_2972_REV [endoplasmic reticulum] -> AMP [endoplasmic reticulum] + heneicosanoyl-CoA [endoplasmic reticulum] + PPi [endoplasmic reticulum]. (reversible) (No7), encoded by ACSL6.
- 0.0095785 prot_Q9ULC5 [extracellular] + pmet_HMR_2972_REV [endoplasmic reticulum] -> AMP [endoplasmic reticulum] + heneicosanoyl-CoA [endoplasmic reticulum] + PPi [endoplasmic reticulum]. (reversible) (No8), encoded by ACSL5.
- 0.0095785 prot_A0A087WXM9 [extracellular] + pmet_HMR_2972_REV [endoplasmic reticulum] -> AMP [endoplasmic reticulum] + heneicosanoyl-CoA [endoplasmic reticulum] + PPi [endoplasmic reticulum]. (reversible) (No9), encoded by MEIKIN.
- 0.00023148 prot_Q96GR2 [extracellular] + pmet_HMR_2972 [endoplasmic reticulum] -> ATP [endoplasmic reticulum] + CoA [endoplasmic reticulum] + henicosanoic acid [endoplasmic reticulum]. (No2), encoded by ACSBG1.
- 0.00023148 prot_O95573 [extracellular] + pmet_HMR_2972 [endoplasmic reticulum] -> ATP [endoplasmic reticulum] + CoA [endoplasmic reticulum] + henicosanoic acid [endoplasmic reticulum]. (No3), encoded by ACSL3.
- 0.00023148 prot_Q5FVE4 [extracellular] + pmet_HMR_2972 [endoplasmic reticulum] -> ATP [endoplasmic reticulum] + CoA [endoplasmic reticulum] + henicosanoic acid [endoplasmic reticulum]. (No4), encoded by ACSBG2.
- 0.00023148 prot_O14975 [extracellular] + pmet_HMR_2972 [endoplasmic reticulum] -> ATP [endoplasmic reticulum] + CoA [endoplasmic reticulum] + henicosanoic acid [endoplasmic reticulum]. (No5), encoded by SLC27A2.
- 0.00023148 prot_P33121 [extracellular] + pmet_HMR_2972 [endoplasmic reticulum] -> ATP [endoplasmic reticulum] + CoA [endoplasmic reticulum] + henicosanoic acid [endoplasmic reticulum]. (No6), encoded by ACSL1.
- 0.00023148 prot_Q9UKU0 [extracellular] + pmet_HMR_2972 [endoplasmic reticulum] -> ATP [endoplasmic reticulum] + CoA [endoplasmic reticulum] + henicosanoic acid [endoplasmic reticulum]. (No7), encoded by ACSL6.
- 0.00023148 prot_Q9ULC5 [extracellular] + pmet_HMR_2972 [endoplasmic reticulum] -> ATP [endoplasmic reticulum] + CoA [endoplasmic reticulum] + henicosanoic acid [endoplasmic reticulum]. (No8), encoded by ACSL5.
- 0.00023148 prot_A0A087WXM9 [extracellular] + pmet_HMR_2972 [endoplasmic reticulum] -> ATP [endoplasmic reticulum] + CoA [endoplasmic reticulum] + henicosanoic acid [endoplasmic reticulum]. (No9), encoded by MEIKIN.
- AMP + docosanoyl-CoA + PPi -> pmet_HMR_2973 in the endoplasmic reticulum. (arm), encoded by ACSL4 or ACSBG1 or ACSL3 or ACSBG2 or SLC27A2 or ACSL1 or ACSL6 or ACSL5 or MEIKIN.
- 0.00023148 prot_O60488 [extracellular] + pmet_HMR_2973 [endoplasmic reticulum] -> ATP [endoplasmic reticulum] + behenic acid [endoplasmic reticulum] + CoA [endoplasmic reticulum]. (No1), encoded by ACSL4.
- ATP + behenic acid + CoA -> pmet_HMR_2973_REV in the endoplasmic reticulum. (reversible) (arm), encoded by ACSL4 or ACSBG1 or ACSL3 or ACSBG2 or SLC27A2 or ACSL1 or ACSL6 or ACSL5 or MEIKIN.
- 0.0095785 prot_O60488 [extracellular] + pmet_HMR_2973_REV [endoplasmic reticulum] -> AMP [endoplasmic reticulum] + docosanoyl-CoA [endoplasmic reticulum] + PPi [endoplasmic reticulum]. (reversible) (No1), encoded by ACSL4.
- 0.0095785 prot_Q96GR2 [extracellular] + pmet_HMR_2973_REV [endoplasmic reticulum] -> AMP [endoplasmic reticulum] + docosanoyl-CoA [endoplasmic reticulum] + PPi [endoplasmic reticulum]. (reversible) (No2), encoded by ACSBG1.
- 0.0095785 prot_O95573 [extracellular] + pmet_HMR_2973_REV [endoplasmic reticulum] -> AMP [endoplasmic reticulum] + docosanoyl-CoA [endoplasmic reticulum] + PPi [endoplasmic reticulum]. (reversible) (No3), encoded by ACSL3.
- 0.0095785 prot_Q5FVE4 [extracellular] + pmet_HMR_2973_REV [endoplasmic reticulum] -> AMP [endoplasmic reticulum] + docosanoyl-CoA [endoplasmic reticulum] + PPi [endoplasmic reticulum]. (reversible) (No4), encoded by ACSBG2.
- 0.0095785 prot_O14975 [extracellular] + pmet_HMR_2973_REV [endoplasmic reticulum] -> AMP [endoplasmic reticulum] + docosanoyl-CoA [endoplasmic reticulum] + PPi [endoplasmic reticulum]. (reversible) (No5), encoded by SLC27A2.
- 0.0095785 prot_P33121 [extracellular] + pmet_HMR_2973_REV [endoplasmic reticulum] -> AMP [endoplasmic reticulum] + docosanoyl-CoA [endoplasmic reticulum] + PPi [endoplasmic reticulum]. (reversible) (No6), encoded by ACSL1.
- 0.0095785 prot_Q9UKU0 [extracellular] + pmet_HMR_2973_REV [endoplasmic reticulum] -> AMP [endoplasmic reticulum] + docosanoyl-CoA [endoplasmic reticulum] + PPi [endoplasmic reticulum]. (reversible) (No7), encoded by ACSL6.
- 0.0095785 prot_Q9ULC5 [extracellular] + pmet_HMR_2973_REV [endoplasmic reticulum] -> AMP [endoplasmic reticulum] + docosanoyl-CoA [endoplasmic reticulum] + PPi [endoplasmic reticulum]. (reversible) (No8), encoded by ACSL5.
- 0.0095785 prot_A0A087WXM9 [extracellular] + pmet_HMR_2973_REV [endoplasmic reticulum] -> AMP [endoplasmic reticulum] + docosanoyl-CoA [endoplasmic reticulum] + PPi [endoplasmic reticulum]. (reversible) (No9), encoded by MEIKIN.
- 0.00023148 prot_Q96GR2 [extracellular] + pmet_HMR_2973 [endoplasmic reticulum] -> ATP [endoplasmic reticulum] + behenic acid [endoplasmic reticulum] + CoA [endoplasmic reticulum]. (No2), encoded by ACSBG1.
- 0.00023148 prot_O95573 [extracellular] + pmet_HMR_2973 [endoplasmic reticulum] -> ATP [endoplasmic reticulum] + behenic acid [endoplasmic reticulum] + CoA [endoplasmic reticulum]. (No3), encoded by ACSL3.
- 0.00023148 prot_Q5FVE4 [extracellular] + pmet_HMR_2973 [endoplasmic reticulum] -> ATP [endoplasmic reticulum] + behenic acid [endoplasmic reticulum] + CoA [endoplasmic reticulum]. (No4), encoded by ACSBG2.
- 0.00023148 prot_O14975 [extracellular] + pmet_HMR_2973 [endoplasmic reticulum] -> ATP [endoplasmic reticulum] + behenic acid [endoplasmic reticulum] + CoA [endoplasmic reticulum]. (No5), encoded by SLC27A2.
- 0.00023148 prot_P33121 [extracellular] + pmet_HMR_2973 [endoplasmic reticulum] -> ATP [endoplasmic reticulum] + behenic acid [endoplasmic reticulum] + CoA [endoplasmic reticulum]. (No6), encoded by ACSL1.
- 0.00023148 prot_Q9UKU0 [extracellular] + pmet_HMR_2973 [endoplasmic reticulum] -> ATP [endoplasmic reticulum] + behenic acid [endoplasmic reticulum] + CoA [endoplasmic reticulum]. (No7), encoded by ACSL6.
- 0.00023148 prot_Q9ULC5 [extracellular] + pmet_HMR_2973 [endoplasmic reticulum] -> ATP [endoplasmic reticulum] + behenic acid [endoplasmic reticulum] + CoA [endoplasmic reticulum]. (No8), encoded by ACSL5.
- 0.00023148 prot_A0A087WXM9 [extracellular] + pmet_HMR_2973 [endoplasmic reticulum] -> ATP [endoplasmic reticulum] + behenic acid [endoplasmic reticulum] + CoA [endoplasmic reticulum]. (No9), encoded by MEIKIN.
- (13Z)-docosenoyl-CoA + AMP + PPi -> pmet_HMR_2974 in the endoplasmic reticulum. (arm), encoded by ACSL4 or ACSBG1 or ACSL3 or ACSBG2 or SLC27A2 or ACSL1 or ACSL6 or ACSL5 or MEIKIN.
- 0.00023148 prot_O60488 [extracellular] + pmet_HMR_2974 [endoplasmic reticulum] -> ATP [endoplasmic reticulum] + cis-erucic acid [endoplasmic reticulum] + CoA [endoplasmic reticulum]. (No1), encoded by ACSL4.
- ATP + cis-erucic acid + CoA -> pmet_HMR_2974_REV in the endoplasmic reticulum. (reversible) (arm), encoded by ACSL4 or ACSBG1 or ACSL3 or ACSBG2 or SLC27A2 or ACSL1 or ACSL6 or ACSL5 or MEIKIN.
- 0.0095785 prot_O60488 [extracellular] + pmet_HMR_2974_REV [endoplasmic reticulum] -> (13Z)-docosenoyl-CoA [endoplasmic reticulum] + AMP [endoplasmic reticulum] + PPi [endoplasmic reticulum]. (reversible) (No1), encoded by ACSL4.
- 0.0095785 prot_Q96GR2 [extracellular] + pmet_HMR_2974_REV [endoplasmic reticulum] -> (13Z)-docosenoyl-CoA [endoplasmic reticulum] + AMP [endoplasmic reticulum] + PPi [endoplasmic reticulum]. (reversible) (No2), encoded by ACSBG1.
- 0.0095785 prot_O95573 [extracellular] + pmet_HMR_2974_REV [endoplasmic reticulum] -> (13Z)-docosenoyl-CoA [endoplasmic reticulum] + AMP [endoplasmic reticulum] + PPi [endoplasmic reticulum]. (reversible) (No3), encoded by ACSL3.
- 0.0095785 prot_Q5FVE4 [extracellular] + pmet_HMR_2974_REV [endoplasmic reticulum] -> (13Z)-docosenoyl-CoA [endoplasmic reticulum] + AMP [endoplasmic reticulum] + PPi [endoplasmic reticulum]. (reversible) (No4), encoded by ACSBG2.
- 0.0095785 prot_O14975 [extracellular] + pmet_HMR_2974_REV [endoplasmic reticulum] -> (13Z)-docosenoyl-CoA [endoplasmic reticulum] + AMP [endoplasmic reticulum] + PPi [endoplasmic reticulum]. (reversible) (No5), encoded by SLC27A2.
- 0.0095785 prot_P33121 [extracellular] + pmet_HMR_2974_REV [endoplasmic reticulum] -> (13Z)-docosenoyl-CoA [endoplasmic reticulum] + AMP [endoplasmic reticulum] + PPi [endoplasmic reticulum]. (reversible) (No6), encoded by ACSL1.
- 0.0095785 prot_Q9UKU0 [extracellular] + pmet_HMR_2974_REV [endoplasmic reticulum] -> (13Z)-docosenoyl-CoA [endoplasmic reticulum] + AMP [endoplasmic reticulum] + PPi [endoplasmic reticulum]. (reversible) (No7), encoded by ACSL6.
- 0.0095785 prot_Q9ULC5 [extracellular] + pmet_HMR_2974_REV [endoplasmic reticulum] -> (13Z)-docosenoyl-CoA [endoplasmic reticulum] + AMP [endoplasmic reticulum] + PPi [endoplasmic reticulum]. (reversible) (No8), encoded by ACSL5.
- 0.0095785 prot_A0A087WXM9 [extracellular] + pmet_HMR_2974_REV [endoplasmic reticulum] -> (13Z)-docosenoyl-CoA [endoplasmic reticulum] + AMP [endoplasmic reticulum] + PPi [endoplasmic reticulum]. (reversible) (No9), encoded by MEIKIN.
- 0.00023148 prot_Q96GR2 [extracellular] + pmet_HMR_2974 [endoplasmic reticulum] -> ATP [endoplasmic reticulum] + cis-erucic acid [endoplasmic reticulum] + CoA [endoplasmic reticulum]. (No2), encoded by ACSBG1.
- 0.00023148 prot_O95573 [extracellular] + pmet_HMR_2974 [endoplasmic reticulum] -> ATP [endoplasmic reticulum] + cis-erucic acid [endoplasmic reticulum] + CoA [endoplasmic reticulum]. (No3), encoded by ACSL3.
- 0.00023148 prot_Q5FVE4 [extracellular] + pmet_HMR_2974 [endoplasmic reticulum] -> ATP [endoplasmic reticulum] + cis-erucic acid [endoplasmic reticulum] + CoA [endoplasmic reticulum]. (No4), encoded by ACSBG2.
- 0.00023148 prot_O14975 [extracellular] + pmet_HMR_2974 [endoplasmic reticulum] -> ATP [endoplasmic reticulum] + cis-erucic acid [endoplasmic reticulum] + CoA [endoplasmic reticulum]. (No5), encoded by SLC27A2.
- 0.00023148 prot_P33121 [extracellular] + pmet_HMR_2974 [endoplasmic reticulum] -> ATP [endoplasmic reticulum] + cis-erucic acid [endoplasmic reticulum] + CoA [endoplasmic reticulum]. (No6), encoded by ACSL1.
- 0.00023148 prot_Q9UKU0 [extracellular] + pmet_HMR_2974 [endoplasmic reticulum] -> ATP [endoplasmic reticulum] + cis-erucic acid [endoplasmic reticulum] + CoA [endoplasmic reticulum]. (No7), encoded by ACSL6.
- 0.00023148 prot_Q9ULC5 [extracellular] + pmet_HMR_2974 [endoplasmic reticulum] -> ATP [endoplasmic reticulum] + cis-erucic acid [endoplasmic reticulum] + CoA [endoplasmic reticulum]. (No8), encoded by ACSL5.
- 0.00023148 prot_A0A087WXM9 [extracellular] + pmet_HMR_2974 [endoplasmic reticulum] -> ATP [endoplasmic reticulum] + cis-erucic acid [endoplasmic reticulum] + CoA [endoplasmic reticulum]. (No9), encoded by MEIKIN.
- (11Z)-docosenoyl-CoA + AMP + PPi -> pmet_HMR_2975 in the endoplasmic reticulum. (arm), encoded by ACSL4 or ACSBG1 or ACSL3 or ACSBG2 or SLC27A2 or ACSL1 or ACSL6 or ACSL5 or MEIKIN.
- 0.00023148 prot_O60488 [extracellular] + pmet_HMR_2975 [endoplasmic reticulum] -> ATP [endoplasmic reticulum] + cis-cetoleic acid [endoplasmic reticulum] + CoA [endoplasmic reticulum]. (No1), encoded by ACSL4.
- ATP + cis-cetoleic acid + CoA -> pmet_HMR_2975_REV in the endoplasmic reticulum. (reversible) (arm), encoded by ACSL4 or ACSBG1 or ACSL3 or ACSBG2 or SLC27A2 or ACSL1 or ACSL6 or ACSL5 or MEIKIN.
- 0.0095785 prot_O60488 [extracellular] + pmet_HMR_2975_REV [endoplasmic reticulum] -> (11Z)-docosenoyl-CoA [endoplasmic reticulum] + AMP [endoplasmic reticulum] + PPi [endoplasmic reticulum]. (reversible) (No1), encoded by ACSL4.
- 0.0095785 prot_Q96GR2 [extracellular] + pmet_HMR_2975_REV [endoplasmic reticulum] -> (11Z)-docosenoyl-CoA [endoplasmic reticulum] + AMP [endoplasmic reticulum] + PPi [endoplasmic reticulum]. (reversible) (No2), encoded by ACSBG1.
- 0.0095785 prot_O95573 [extracellular] + pmet_HMR_2975_REV [endoplasmic reticulum] -> (11Z)-docosenoyl-CoA [endoplasmic reticulum] + AMP [endoplasmic reticulum] + PPi [endoplasmic reticulum]. (reversible) (No3), encoded by ACSL3.
- 0.0095785 prot_Q5FVE4 [extracellular] + pmet_HMR_2975_REV [endoplasmic reticulum] -> (11Z)-docosenoyl-CoA [endoplasmic reticulum] + AMP [endoplasmic reticulum] + PPi [endoplasmic reticulum]. (reversible) (No4), encoded by ACSBG2.
- 0.0095785 prot_O14975 [extracellular] + pmet_HMR_2975_REV [endoplasmic reticulum] -> (11Z)-docosenoyl-CoA [endoplasmic reticulum] + AMP [endoplasmic reticulum] + PPi [endoplasmic reticulum]. (reversible) (No5), encoded by SLC27A2.
- 0.0095785 prot_P33121 [extracellular] + pmet_HMR_2975_REV [endoplasmic reticulum] -> (11Z)-docosenoyl-CoA [endoplasmic reticulum] + AMP [endoplasmic reticulum] + PPi [endoplasmic reticulum]. (reversible) (No6), encoded by ACSL1.
- 0.0095785 prot_Q9UKU0 [extracellular] + pmet_HMR_2975_REV [endoplasmic reticulum] -> (11Z)-docosenoyl-CoA [endoplasmic reticulum] + AMP [endoplasmic reticulum] + PPi [endoplasmic reticulum]. (reversible) (No7), encoded by ACSL6.
- 0.0095785 prot_Q9ULC5 [extracellular] + pmet_HMR_2975_REV [endoplasmic reticulum] -> (11Z)-docosenoyl-CoA [endoplasmic reticulum] + AMP [endoplasmic reticulum] + PPi [endoplasmic reticulum]. (reversible) (No8), encoded by ACSL5.
- 0.0095785 prot_A0A087WXM9 [extracellular] + pmet_HMR_2975_REV [endoplasmic reticulum] -> (11Z)-docosenoyl-CoA [endoplasmic reticulum] + AMP [endoplasmic reticulum] + PPi [endoplasmic reticulum]. (reversible) (No9), encoded by MEIKIN.
- 0.00023148 prot_Q96GR2 [extracellular] + pmet_HMR_2975 [endoplasmic reticulum] -> ATP [endoplasmic reticulum] + cis-cetoleic acid [endoplasmic reticulum] + CoA [endoplasmic reticulum]. (No2), encoded by ACSBG1.
- 0.00023148 prot_O95573 [extracellular] + pmet_HMR_2975 [endoplasmic reticulum] -> ATP [endoplasmic reticulum] + cis-cetoleic acid [endoplasmic reticulum] + CoA [endoplasmic reticulum]. (No3), encoded by ACSL3.
- 0.00023148 prot_Q5FVE4 [extracellular] + pmet_HMR_2975 [endoplasmic reticulum] -> ATP [endoplasmic reticulum] + cis-cetoleic acid [endoplasmic reticulum] + CoA [endoplasmic reticulum]. (No4), encoded by ACSBG2.
- 0.00023148 prot_O14975 [extracellular] + pmet_HMR_2975 [endoplasmic reticulum] -> ATP [endoplasmic reticulum] + cis-cetoleic acid [endoplasmic reticulum] + CoA [endoplasmic reticulum]. (No5), encoded by SLC27A2.
- 0.00023148 prot_P33121 [extracellular] + pmet_HMR_2975 [endoplasmic reticulum] -> ATP [endoplasmic reticulum] + cis-cetoleic acid [endoplasmic reticulum] + CoA [endoplasmic reticulum]. (No6), encoded by ACSL1.
- 0.00023148 prot_Q9UKU0 [extracellular] + pmet_HMR_2975 [endoplasmic reticulum] -> ATP [endoplasmic reticulum] + cis-cetoleic acid [endoplasmic reticulum] + CoA [endoplasmic reticulum]. (No7), encoded by ACSL6.
- 0.00023148 prot_Q9ULC5 [extracellular] + pmet_HMR_2975 [endoplasmic reticulum] -> ATP [endoplasmic reticulum] + cis-cetoleic acid [endoplasmic reticulum] + CoA [endoplasmic reticulum]. (No8), encoded by ACSL5.
- 0.00023148 prot_A0A087WXM9 [extracellular] + pmet_HMR_2975 [endoplasmic reticulum] -> ATP [endoplasmic reticulum] + cis-cetoleic acid [endoplasmic reticulum] + CoA [endoplasmic reticulum]. (No9), encoded by MEIKIN.
- AMP + PPi + tricosanoyl-CoA -> pmet_HMR_2976 in the endoplasmic reticulum. (arm), encoded by ACSL4 or ACSBG1 or ACSL3 or ACSBG2 or SLC27A2 or ACSL1 or ACSL6 or ACSL5 or MEIKIN.
- 0.00023148 prot_O60488 [extracellular] + pmet_HMR_2976 [endoplasmic reticulum] -> ATP [endoplasmic reticulum] + CoA [endoplasmic reticulum] + tricosanoic acid [endoplasmic reticulum]. (No1), encoded by ACSL4.
- ATP + CoA + tricosanoic acid -> pmet_HMR_2976_REV in the endoplasmic reticulum. (reversible) (arm), encoded by ACSL4 or ACSBG1 or ACSL3 or ACSBG2 or SLC27A2 or ACSL1 or ACSL6 or ACSL5 or MEIKIN.
- 0.0095785 prot_O60488 [extracellular] + pmet_HMR_2976_REV [endoplasmic reticulum] -> AMP [endoplasmic reticulum] + PPi [endoplasmic reticulum] + tricosanoyl-CoA [endoplasmic reticulum]. (reversible) (No1), encoded by ACSL4.
- 0.0095785 prot_Q96GR2 [extracellular] + pmet_HMR_2976_REV [endoplasmic reticulum] -> AMP [endoplasmic reticulum] + PPi [endoplasmic reticulum] + tricosanoyl-CoA [endoplasmic reticulum]. (reversible) (No2), encoded by ACSBG1.
- 0.0095785 prot_O95573 [extracellular] + pmet_HMR_2976_REV [endoplasmic reticulum] -> AMP [endoplasmic reticulum] + PPi [endoplasmic reticulum] + tricosanoyl-CoA [endoplasmic reticulum]. (reversible) (No3), encoded by ACSL3.
- 0.0095785 prot_Q5FVE4 [extracellular] + pmet_HMR_2976_REV [endoplasmic reticulum] -> AMP [endoplasmic reticulum] + PPi [endoplasmic reticulum] + tricosanoyl-CoA [endoplasmic reticulum]. (reversible) (No4), encoded by ACSBG2.
- 0.0095785 prot_O14975 [extracellular] + pmet_HMR_2976_REV [endoplasmic reticulum] -> AMP [endoplasmic reticulum] + PPi [endoplasmic reticulum] + tricosanoyl-CoA [endoplasmic reticulum]. (reversible) (No5), encoded by SLC27A2.
- 0.0095785 prot_P33121 [extracellular] + pmet_HMR_2976_REV [endoplasmic reticulum] -> AMP [endoplasmic reticulum] + PPi [endoplasmic reticulum] + tricosanoyl-CoA [endoplasmic reticulum]. (reversible) (No6), encoded by ACSL1.
- 0.0095785 prot_Q9UKU0 [extracellular] + pmet_HMR_2976_REV [endoplasmic reticulum] -> AMP [endoplasmic reticulum] + PPi [endoplasmic reticulum] + tricosanoyl-CoA [endoplasmic reticulum]. (reversible) (No7), encoded by ACSL6.
- 0.0095785 prot_Q9ULC5 [extracellular] + pmet_HMR_2976_REV [endoplasmic reticulum] -> AMP [endoplasmic reticulum] + PPi [endoplasmic reticulum] + tricosanoyl-CoA [endoplasmic reticulum]. (reversible) (No8), encoded by ACSL5.
- 0.0095785 prot_A0A087WXM9 [extracellular] + pmet_HMR_2976_REV [endoplasmic reticulum] -> AMP [endoplasmic reticulum] + PPi [endoplasmic reticulum] + tricosanoyl-CoA [endoplasmic reticulum]. (reversible) (No9), encoded by MEIKIN.
- 0.00023148 prot_Q96GR2 [extracellular] + pmet_HMR_2976 [endoplasmic reticulum] -> ATP [endoplasmic reticulum] + CoA [endoplasmic reticulum] + tricosanoic acid [endoplasmic reticulum]. (No2), encoded by ACSBG1.
- 0.00023148 prot_O95573 [extracellular] + pmet_HMR_2976 [endoplasmic reticulum] -> ATP [endoplasmic reticulum] + CoA [endoplasmic reticulum] + tricosanoic acid [endoplasmic reticulum]. (No3), encoded by ACSL3.
- 0.00023148 prot_Q5FVE4 [extracellular] + pmet_HMR_2976 [endoplasmic reticulum] -> ATP [endoplasmic reticulum] + CoA [endoplasmic reticulum] + tricosanoic acid [endoplasmic reticulum]. (No4), encoded by ACSBG2.
- 0.00023148 prot_O14975 [extracellular] + pmet_HMR_2976 [endoplasmic reticulum] -> ATP [endoplasmic reticulum] + CoA [endoplasmic reticulum] + tricosanoic acid [endoplasmic reticulum]. (No5), encoded by SLC27A2.
- 0.00023148 prot_P33121 [extracellular] + pmet_HMR_2976 [endoplasmic reticulum] -> ATP [endoplasmic reticulum] + CoA [endoplasmic reticulum] + tricosanoic acid [endoplasmic reticulum]. (No6), encoded by ACSL1.
- 0.00023148 prot_Q9UKU0 [extracellular] + pmet_HMR_2976 [endoplasmic reticulum] -> ATP [endoplasmic reticulum] + CoA [endoplasmic reticulum] + tricosanoic acid [endoplasmic reticulum]. (No7), encoded by ACSL6.
- 0.00023148 prot_Q9ULC5 [extracellular] + pmet_HMR_2976 [endoplasmic reticulum] -> ATP [endoplasmic reticulum] + CoA [endoplasmic reticulum] + tricosanoic acid [endoplasmic reticulum]. (No8), encoded by ACSL5.
- 0.00023148 prot_A0A087WXM9 [extracellular] + pmet_HMR_2976 [endoplasmic reticulum] -> ATP [endoplasmic reticulum] + CoA [endoplasmic reticulum] + tricosanoic acid [endoplasmic reticulum]. (No9), encoded by MEIKIN.
- AMP + PPi + tetracosanoyl-CoA -> pmet_HMR_2977 in the endoplasmic reticulum. (arm), encoded by ACSL4 or ACSBG1 or ACSL3 or ACSBG2 or SLC27A2 or ACSL1 or ACSL6 or ACSL5 or MEIKIN.
- 0.00023148 prot_O60488 [extracellular] + pmet_HMR_2977 [endoplasmic reticulum] -> ATP [endoplasmic reticulum] + CoA [endoplasmic reticulum] + lignocerate [endoplasmic reticulum]. (No1), encoded by ACSL4.
- ATP + CoA + lignocerate -> pmet_HMR_2977_REV in the endoplasmic reticulum. (reversible) (arm), encoded by ACSL4 or ACSBG1 or ACSL3 or ACSBG2 or SLC27A2 or ACSL1 or ACSL6 or ACSL5 or MEIKIN.
- 0.0095785 prot_O60488 [extracellular] + pmet_HMR_2977_REV [endoplasmic reticulum] -> AMP [endoplasmic reticulum] + PPi [endoplasmic reticulum] + tetracosanoyl-CoA [endoplasmic reticulum]. (reversible) (No1), encoded by ACSL4.
- 0.0095785 prot_Q96GR2 [extracellular] + pmet_HMR_2977_REV [endoplasmic reticulum] -> AMP [endoplasmic reticulum] + PPi [endoplasmic reticulum] + tetracosanoyl-CoA [endoplasmic reticulum]. (reversible) (No2), encoded by ACSBG1.
- 0.0095785 prot_O95573 [extracellular] + pmet_HMR_2977_REV [endoplasmic reticulum] -> AMP [endoplasmic reticulum] + PPi [endoplasmic reticulum] + tetracosanoyl-CoA [endoplasmic reticulum]. (reversible) (No3), encoded by ACSL3.
- 0.0095785 prot_Q5FVE4 [extracellular] + pmet_HMR_2977_REV [endoplasmic reticulum] -> AMP [endoplasmic reticulum] + PPi [endoplasmic reticulum] + tetracosanoyl-CoA [endoplasmic reticulum]. (reversible) (No4), encoded by ACSBG2.
- 0.0095785 prot_O14975 [extracellular] + pmet_HMR_2977_REV [endoplasmic reticulum] -> AMP [endoplasmic reticulum] + PPi [endoplasmic reticulum] + tetracosanoyl-CoA [endoplasmic reticulum]. (reversible) (No5), encoded by SLC27A2.
- 0.0095785 prot_P33121 [extracellular] + pmet_HMR_2977_REV [endoplasmic reticulum] -> AMP [endoplasmic reticulum] + PPi [endoplasmic reticulum] + tetracosanoyl-CoA [endoplasmic reticulum]. (reversible) (No6), encoded by ACSL1.
- 0.0095785 prot_Q9UKU0 [extracellular] + pmet_HMR_2977_REV [endoplasmic reticulum] -> AMP [endoplasmic reticulum] + PPi [endoplasmic reticulum] + tetracosanoyl-CoA [endoplasmic reticulum]. (reversible) (No7), encoded by ACSL6.
- 0.0095785 prot_Q9ULC5 [extracellular] + pmet_HMR_2977_REV [endoplasmic reticulum] -> AMP [endoplasmic reticulum] + PPi [endoplasmic reticulum] + tetracosanoyl-CoA [endoplasmic reticulum]. (reversible) (No8), encoded by ACSL5.
- 0.0095785 prot_A0A087WXM9 [extracellular] + pmet_HMR_2977_REV [endoplasmic reticulum] -> AMP [endoplasmic reticulum] + PPi [endoplasmic reticulum] + tetracosanoyl-CoA [endoplasmic reticulum]. (reversible) (No9), encoded by MEIKIN.
- 0.00023148 prot_Q96GR2 [extracellular] + pmet_HMR_2977 [endoplasmic reticulum] -> ATP [endoplasmic reticulum] + CoA [endoplasmic reticulum] + lignocerate [endoplasmic reticulum]. (No2), encoded by ACSBG1.
- 0.00023148 prot_O95573 [extracellular] + pmet_HMR_2977 [endoplasmic reticulum] -> ATP [endoplasmic reticulum] + CoA [endoplasmic reticulum] + lignocerate [endoplasmic reticulum]. (No3), encoded by ACSL3.
- 0.00023148 prot_Q5FVE4 [extracellular] + pmet_HMR_2977 [endoplasmic reticulum] -> ATP [endoplasmic reticulum] + CoA [endoplasmic reticulum] + lignocerate [endoplasmic reticulum]. (No4), encoded by ACSBG2.
- 0.00023148 prot_O14975 [extracellular] + pmet_HMR_2977 [endoplasmic reticulum] -> ATP [endoplasmic reticulum] + CoA [endoplasmic reticulum] + lignocerate [endoplasmic reticulum]. (No5), encoded by SLC27A2.
- 0.00023148 prot_P33121 [extracellular] + pmet_HMR_2977 [endoplasmic reticulum] -> ATP [endoplasmic reticulum] + CoA [endoplasmic reticulum] + lignocerate [endoplasmic reticulum]. (No6), encoded by ACSL1.
- 0.00023148 prot_Q9UKU0 [extracellular] + pmet_HMR_2977 [endoplasmic reticulum] -> ATP [endoplasmic reticulum] + CoA [endoplasmic reticulum] + lignocerate [endoplasmic reticulum]. (No7), encoded by ACSL6.
- 0.00023148 prot_Q9ULC5 [extracellular] + pmet_HMR_2977 [endoplasmic reticulum] -> ATP [endoplasmic reticulum] + CoA [endoplasmic reticulum] + lignocerate [endoplasmic reticulum]. (No8), encoded by ACSL5.
- 0.00023148 prot_A0A087WXM9 [extracellular] + pmet_HMR_2977 [endoplasmic reticulum] -> ATP [endoplasmic reticulum] + CoA [endoplasmic reticulum] + lignocerate [endoplasmic reticulum]. (No9), encoded by MEIKIN.
- (15Z)-tetracosenoyl-CoA + AMP + PPi -> pmet_HMR_2978 in the endoplasmic reticulum. (arm), encoded by ACSL4 or ACSBG1 or ACSL3 or ACSBG2 or SLC27A2 or ACSL1 or ACSL6 or ACSL5 or MEIKIN.
- 0.00023148 prot_O60488 [extracellular] + pmet_HMR_2978 [endoplasmic reticulum] -> ATP [endoplasmic reticulum] + CoA [endoplasmic reticulum] + nervonic acid [endoplasmic reticulum]. (No1), encoded by ACSL4.